O-Glycan biosynthesis in an organism or community that the file does not name
Subsystem of Skeletal Muscle ['T3(81448)'] (ACabbia/tissueModels-distance), a genome-scale metabolic model of an organism or community that the file does not name. It holds 7 reactions and 20 genes.
The model file names no subsystems; reactions are grouped by the subsystem or pathway that their identifiers have in BiGG, VMH, KEGG or MetaCyc, so a group may be only a fragment of its pathway.

1. GalNAc transferase, Golgi apparatus (GALNTg)
   protein-linked serine or threonine residue (O-glycosylation site) + UDP-N-acetyl-D-galactosamine(2-) -> 0.2 Tn antigen + H+ + UDP(3-)  (Golgi apparatus)
   Genes: HGNC:19873 or HGNC:19875 or HGNC:19877 or HGNC:21531 or HGNC:22946 or HGNC:23242 or HGNC:4123 or HGNC:4124 or HGNC:4125 or HGNC:4126 or HGNC:4127 or HGNC:4128 or HGNC:4129 or HGNC:4130 or HGNC:4131

2. Core 3 beta-GlcNAc-transferase, Golgi apparatus (CORE3GTg), EC 2.4.1.147
   Tn antigen + UDP-N-acetyl-alpha-D-glucosamine(2-) -> Core 3 + H+ + UDP(3-)  (Golgi apparatus)
   Genes: HGNC:24141

3. Core 4 beta6-GalNAc-transferase, Golgi apparatus (CORE4GTg), EC 2.4.1.148
   Core 3 + UDP-N-acetyl-alpha-D-glucosamine(2-) -> Core 4 + H+ + UDP(3-)  (Golgi apparatus)
   Genes: HGNC:4205

4. Core 6 beta-GlcNAc-transferase A, Golgi apparatus (CORE6GTg)
   Tn antigen + UDP-N-acetyl-alpha-D-glucosamine(2-) -> Core 6 + H+ + UDP(3-)  (Golgi apparatus)
   Genes: HGNC:4203

5. N-acetylgalactosamine 4-beta-galactosyltransferase, Golgi apparatus (N4Tg)
   Core 6 + UDP-D-galactose(2-) -> F1alpha + H+ + UDP(3-)  (Golgi apparatus)

6. N-acetylgalactosamine 3-beta-galactosyltransferase, Golgi apparatus (N3Tg), EC 2.4.1.122
   Tn antigen + UDP-D-galactose(2-) -> T antigen (core 1) + H+ + UDP(3-)  (Golgi apparatus)
   Genes: HGNC:24337

7. Core 2 acetylglucosaminyltransferase, Golgi apparatus (CORE2GTg), EC 2.4.1.102
   T antigen (core 1) + UDP-N-acetyl-alpha-D-glucosamine(2-) -> Core 2 + H+ + UDP(3-)  (Golgi apparatus)
   Genes: HGNC:17973 or HGNC:4203 or HGNC:4205